One subsystem of mbry_add_from_modelseed_5 (xinlia/BuildGEM), a genome-scale metabolic model of Methylocystis bryophila: 7 reactions.
The model file names no subsystems; reactions are grouped by the subsystem or pathway that their identifiers have in BiGG, VMH, KEGG or MetaCyc, so a group may be only a fragment of its pathway.

reaction | equation | compartment | EC | gene rule | PMID
(S)-3-Hydroxybutanoyl-CoA:NAD+ oxidoreductase | (S)-3-Hydroxybutyryl-CoA + NAD <-> Acetoacetyl-CoA + NADH + H+ | cytosol | 1.1.1.211, 1.1.1.35 | - | -
Acetyl-CoA:acetyl-CoA C-acetyltransferase | 2 Acetyl-CoA <-> CoA + Acetoacetyl-CoA | cytosol | 2.3.1.9 | - | -
(S)-3-Hydroxybutanoyl-CoA hydro-lyase | (S)-3-Hydroxybutyryl-CoA <-> Crotonyl-CoA + H2O | cytosol | 4.2.1.-, 4.2.1.17, 4.2.1.55 | - | -
Long-chain-fatty-acid:[acyl-carrier-protein] ligase (AMP-forming) | Higher fatty acid + ATP + ACP <-> PPi + AMP + H+ + Acyl-[acyl-carrier protein] | cytosol | 6.2.1.20 | - | -
(S)-3-Hydroxybutanoyl-CoA 3-epimerase | (S)-3-Hydroxybutyryl-CoA <-> (R)-3-Hydroxybutanoyl-CoA | cytosol | 5.1.2.3 | - | -
primary_alcohol:NAD+ oxidoreductase | 1-Alcohol + NAD <-> RCHO + NADH + H+ | cytosol | 1.1.1.1, 1.1.1.71 | - | -
Aldehyde:NAD+ oxidoreductase | H2O + NAD + RCHO <-> Fatty acid + NADH + 2 H+ | cytosol | 1.2.1.3, 1.2.1.5 | - | -

Subsystem: Fatty Acid Degradation